177416.18 (emmamglass/PATHGENN): Streptomycin biosynthesis
Organism: Francisella tularensis subsp. tularensis SCHU S4
4 reactions and 9 genes.
The model file names no subsystems; reactions are grouped by the subsystem or pathway that their identifiers have in BiGG, VMH, KEGG or MetaCyc, so a group may be only a fragment of its pathway.
Gene identifiers with a prefix, such as ftu:FTT_0932, appear to be sequence matches in KEGG and can belong to other species.

- ATP + D-Glucose ⇌ D-glucose-6-phosphate + ADP + H+ in the cytosol. Hexokinase (EC 2.7.1.1, 2.7.1.2), encoded by ftu:FTT_0932 or ftu:FTT_1295c or ftq:RO31_0804 or myl:C3E77_01360 or fto:X557_07880.
- Glucose-1-phosphate + TTP ⇌ PPi + dTDPglucose in the cytosol. Dttp:Alpha-D-Glucose-1-Phosphate Thymidylyltransferase (EC 2.7.7.24), encoded by ftu:FTT_1451c.
- dTDPglucose → dTDP-4-oxo-6-deoxy-D-glucose + H2O in the cytosol. Dtdp-Glucose 4,6-Dehydratase (EC 4.2.1.46), encoded by aii:E4K63_02220 or ftq:RO31_1703.
- Inositol 3-phosphate + H2O → Phosphate + L-Inositol in the cytosol. Myo-Inositol-1(Or 4)-Monophosphatase (EC 3.1.3.25), encoded by ftu:FTT_1382.

Genes: ftu:FTT_0932, ftu:FTT_1295c, ftq:RO31_0804, myl:C3E77_01360, fto:X557_07880, ftu:FTT_1451c, aii:E4K63_02220, ftq:RO31_1703, ftu:FTT_1382